AGORA2 Bradyrhizobium yuanmingense CCBAU 25021: Inositol phosphate metabolism
Organism: Bradyrhizobium yuanmingense CCBAU 25021
5 reactions and 4 genes.

- 1D-myo-inositol 1-phosphate(2-) <-> D-Glucose 6-phosphate in the cytosol. Myo-inositol-1-phosphate isomerase (EC 5.5.1.4), encoded by IC68_RS10405. MetaNetX MNXR69445.
- H2O + 1D-myo-inositol 1-phosphate(2-) -> myo-inositol + phosphate in the cytosol. Myo-Inositol 1-Phosphatase (EC 3.1.3.25), encoded by IC68_RS03765. Rhea 27673; KEGG R01185; MetaNetX MNXR101570.
- myo-inositol + NAD+ -> 2-Inosose + H+ + NADH in the cytosol. inositol 2 dehydrogenase (EC 1.1.1.18), encoded by IC68_RS36470 or IC68_RS15540. MetaNetX MNXR3109.
- H2O + 1D-myo-inositol 3-phosphate(2-) -> myo-inositol + phosphate in the cytosol. Myo-Inositol 3-Phosphatase (EC 3.1.3.25), encoded by IC68_RS03765. Rhea 30742; KEGG R01187; MetaNetX MNXR101574.
- H2O + 1D-myo-inositol 4-phosphate(2-) -> myo-inositol + phosphate in the cytosol. Myo-Inositol 4-Phosphatase (EC 3.1.3.25), encoded by IC68_RS03765. Rhea 30738; KEGG R01186; MetaNetX MNXR101579.

Genes: IC68_RS36470, IC68_RS15540, IC68_RS10405, IC68_RS03765